# Cardiolipin Biosynthesis CL(i-14:0/i-12:0/a-13:0/i-20:0) (SMP0061679, PW062631)

Organism: Homo sapiens
Category: Disease

## Steps
1. NADH + Dihydroxyacetone phosphate + Hydrogen Ion => NAD + Glycerol 3-phosphate; catalyst: Glycerol-3-phosphate dehydrogenase [NAD(+)], cytoplasmic (GPD1)
2. Isotetradecanoyl-CoA + Glycerol 3-phosphate => Coenzyme A + LPA(i-14:0/0:0); catalyst: Glycerol-3-phosphate acyltransferase 1, mitochondrial (GPAM)
3. LPA(i-14:0/0:0) + Isododecanoyl-CoA => Coenzyme A + PA(i-14:0/i-12:0); catalyst: 1-acyl-sn-glycerol-3-phosphate acyltransferase epsilon (AGPAT5)
4. PA(i-14:0/i-12:0) + Cytidine triphosphate => CDP-DG(i-14:0/i-12:0) + Pyrophosphate; catalyst: Phosphatidate cytidylyltransferase 2 (CDS2); EC 2.7.7.41
5. CDP-DG(i-14:0/i-12:0) + Glycerol 3-phosphate => Cytidine monophosphate + PGP(i-14:0/i-12:0); catalyst: CDP-diacylglycerol--glycerol-3-phosphate 3-phosphatidyltransferase, mitochondrial (PGS1); EC 2.7.8.5
6. Water + PGP(i-14:0/i-12:0) => PG(i-14:0/i-12:0) + Phosphate; catalyst: Phosphatidylglycerophosphatase and protein-tyrosine phosphatase 1 (PTPMT1)
7. PG(i-14:0/i-12:0) + CDP-DG(a-13:0/i-20:0) => Cytidine monophosphate + CL(i-14:0/i-12:0/a-13:0/i-20:0); catalyst: Cardiolipin synthase (CRLS1)

## Linked pathways
Glycolysis via Dihydroxyacetone phosphate

## Proteins
Phosphatidate cytidylyltransferase 2 (CDS2, O95674); Cardiolipin synthase (CRLS1, Q9UJA2); CDP-diacylglycerol--glycerol-3-phosphate 3-phosphatidyltransferase, mitochondrial (PGS1, Q32NB8); Glycerol-3-phosphate acyltransferase 1, mitochondrial (GPAM, Q9HCL2); Glycerol-3-phosphate dehydrogenase [NAD(+)], cytoplasmic (GPD1, P21695); Phosphatidylglycerophosphatase and protein-tyrosine phosphatase 1 (PTPMT1, Q8WUK0); 1-acyl-sn-glycerol-3-phosphate acyltransferase epsilon (AGPAT5, Q9NUQ2)

## Metabolites
CDP-DG(a-13:0/i-20:0); CDP-DG(i-14:0/i-12:0); CL(i-14:0/i-12:0/a-13:0/i-20:0); Coenzyme A; Cytidine monophosphate; Cytidine triphosphate; Dihydroxyacetone phosphate; Glycerol 3-phosphate; Hydrogen Ion; Isododecanoyl-CoA; Isotetradecanoyl-CoA; LPA(i-14:0/0:0); NAD; NADH; PA(i-14:0/i-12:0); PG(i-14:0/i-12:0); PGP(i-14:0/i-12:0); Phosphate; Pyrophosphate; Water

## Description
Cardiolipin (CL) is an important component of the inner mitochondrial membrane where it constitutes about 20% of the total lipid composition. It is essential for the optimal function of numerous enzymes that are involved in mitochondrial energy metabolism. (Wikipedia) Cardiolipin biosynthesis occurs mainly in the mitochondria, but there also exists an alternative synthesis route for CDP-diacylglycerol that takes place in the endoplasmic reticulum. This second route may supplement this pathway. All membrane-localized enzymes are coloured dark green in the image. First, dihydroxyacetone phosphate (or glycerone phosphate) from glycolysis is used by the cytosolic enzyme glycerol-3-phosphate dehydrogenase [NAD(+)] to synthesize sn-glycerol 3-phosphate. Second, the mitochondrial outer membrane enzyme glycerol-3-phosphate acyltransferase esterifies an acyl-group to the sn-1 position of sn-glycerol 3-phosphate to form 1-acyl-sn-glycerol 3-phosphate (lysophosphatidic acid or LPA). Third, the enzyme 1-acyl-sn-glycerol-3-phosphate acyltransferase converts LPA into phosphatidic acid (PA or 1,2-diacyl-sn-glycerol 3-phosphate) by esterifying an acyl-group to the sn-2 position of the glycerol backbone. PA is then transferred to the inner mitochondrial membrane to continue cardiolipin synthesis. Fourth, magnesium-dependent phosphatidate cytidylyltransferase catalyzes the conversion of PA into CDP-diacylglycerol. Fifth, CDP-diacylglycerol--glycerol-3-phosphate 3-phosphatidyltransferase synthesizes phosphatidylglycerophosphate (PGP). Sixth, phosphatidylglycerophosphatase and protein-tyrosine phosphatase dephosphorylates PGP to form phosphatidylglycerol (PG). Last, cardiolipin synthase catalyzes the synthesis of cardiolipin by transferring a phosphatidyl group from a second CDP-diacylglycerol to PG. It requires a divalent metal cation cofactor. Newly synthesized cardiolipins undergo remodeling, a process carried out by the enzyme tafazzin. A mutated tafazzin gene disrupts this post-synthetic remodeling and causes Barth syndrome (BTHS), an X-linked human disease (PMID: 16973164). BTHS patients seem to lack acyl specificity and consequently, many potential cardiolipin species can exist (PMID: 16226238).

## References
PMID 16678169, PMID 21173190, PMID 22409430, PMID 18238778, PMID 16460752, PMID 24549054, PMID 7772607, PMID 14702039, PMID 17974005